One subsystem of Pelethosoma_merdigallinarum_corn_gapFilled_adapted (ParkinsonLab/Chicken_microbiome), a genome-scale metabolic model of an organism or community that the file does not name: 3 reactions.
The model file names no subsystems; reactions are grouped by the subsystem or pathway that their identifiers have in BiGG, VMH, KEGG or MetaCyc, so a group may be only a fragment of its pathway.

- ATP + Oxaloacetate ⇌ ADP + CO2 + Phosphoenolpyruvate in the cytosol. ATP:oxaloacetate carboxy-lyase (transphosphorylating;phosphoenolpyruvate-forming) (EC 4.1.1.49), no gene assigned. KEGG R00341; MetaNetX MNXR103099.
- Glyceraldehyde3-phosphate ⇌ Glycerone-phosphate in the cytosol. D-glyceraldehyde-3-phosphate aldose-ketose-isomerase (EC 5.3.1.1), no gene assigned. KEGG R01015; MetaNetX MNXR104918.
- NAD + Ethanol ⇌ H+ + NADH + Acetaldehyde in the cytosol. Ethanol:NAD+ oxidoreductase (EC 1.1.1.1), no gene assigned. KEGG R00754; MetaNetX MNXR95725.

Subsystem: Glycolysis / Gluconeogenesis